Cardiolipin Biosynthesis CL(20:4(5Z,8Z,11Z,14Z)/14:0/14:0/20:2(11Z,14Z)) (SMP0672244)

Organism: Rattus norvegicus
Category: Metabolite Pathway / Metabolic
Propagated by homology from SMP0229170

Summary
Cardiolipin (CL) is an important component of the inner mitochondrial membrane where it constitutes about 20% of the total lipid composition. It is essential for the optimal function of numerous enzymes that are involved in mitochondrial energy metabolism (Wikipedia). Cardiolipin biosynthesis occurs mainly in the mitochondria, but there also exists an alternative synthesis route for CDP-diacylglycerol that takes place in the endoplasmic reticulum. This second route may supplement this pathway. All membrane-localized enzymes are coloured dark green in the image. First, dihydroxyacetone phosphate (or glycerone phosphate) from glycolysis is used by the cytosolic enzyme glycerol-3-phosphate dehydrogenase [NAD(+)] to synthesize sn-glycerol 3-phosphate. Second, the mitochondrial outer membrane enzyme glycerol-3-phosphate acyltransferase esterifies an acyl-group to the sn-1 position of sn-glycerol 3-phosphate to form 1-acyl-sn-glycerol 3-phosphate (lysophosphatidic acid or LPA). Third, the enzyme 1-acyl-sn-glycerol-3-phosphate acyltransferase converts LPA into phosphatidic acid (PA or 1,2-diacyl-sn-glycerol 3-phosphate) by esterifying an acyl-group to the sn-2 position of the glycerol backbone. PA is then transferred to the inner mitochondrial membrane to continue cardiolipin synthesis. Fourth, magnesium-dependent phosphatidate cytidylyltransferase catalyzes the conversion of PA into CDP-diacylglycerol. Fifth, CDP-diacylglycerol--glycerol-3-phosphate 3-phosphatidyltransferase synthesizes phosphatidylglycerophosphate (PGP). Sixth, phosphatidylglycerophosphatase and protein-tyrosine phosphatase dephosphorylates PGP to form phosphatidylglycerol (PG). Last, cardiolipin synthase catalyzes the synthesis of cardiolipin by transferring a phosphatidyl group from a second CDP-diacylglycerol to PG. It requires a divalent metal cation cofactor.

References
PMID 15057822, PMID 22673903, PMID 15489334, PMID 15632090